Phosphatidylethanolamine Biosynthesis PE(20:2(11Z,14Z)/20:5(5Z,8Z,11Z,14Z,17Z)) (SMP0082558, PW083576)

Organism: Bos taurus
Category: Metabolite Pathway / Metabolic
Propagated by homology from SMP0015480

Description:
Phosphatidylethanolamines (PE) are a class of phospholipids that incorporate a phosphoric acid headgroup into a diacylglycerol backbone. They are the second most abundant phospholipid in eukaryotic cell membranes, and contrary to phosphatidylcholine, it is concentrated with phosphatidylserine in the cell membrane's inner leaflet. In the visualization, all enzymes that are dark green in colour are membrane-localized. The first pathway synthesizes phosphatidylethanolamine from ethanolamine via the Kennedy pathway. First, the cytosol-localized enzyme choline/ethanolamine kinase catalyzes the conversion of choline into phosphocholine. Second, choline-phosphate cytidylyltransferase, localized to the endoplasmic reticulum membrane, catalyzes the conversion of phosphocholine to CDP-choline. Last, choline/ethanolaminephosphotransferase catalyzes phosphatidylcholine biosynthesis from CDP-choline. It requires either magnesium or manganese ions as cofactors. Phosphatidylethanolamine is also synthesized from phosphatidylserine at the mitochondrial inner membrane by phosphatidylserine decarboxylase. Phosphatidylserine, itself, is synthesized using a base-exchange reaction with phosphatidylcholine. This reaction is catalyzed by phosphatidylserine synthase which is located in the endoplasmic reticulum membrane.

Proteins:
Phosphatidylserine decarboxylase proenzyme, mitochondrial (PISD, Q58DH2); Ethanolamine-phosphate cytidylyltransferase (PCYT2, Q5EA75); Choline kinase alpha (CHKA, F1MI39); Phosphatidylserine synthase 1 (PTDSS1, Q2KHY9); Ethanolaminephosphotransferase 1 (SELENOI, Q17QM4)

Metabolites:
Adenosine diphosphate; Adenosine triphosphate; CDP-Ethanolamine; Carbon dioxide; Choline; Cytidine monophosphate; Cytidine triphosphate; DG(20:2(11Z,14Z)/20:5(5Z,8Z,11Z,14Z,17Z)/0:0); Ethanolamine; Hydrogen Ion; L-Serine; O-Phosphoethanolamine; PC(20:2(11Z,14Z)/20:5(5Z,8Z,11Z,14Z,17Z)); PE(20:2(11Z,14Z)/20:5(5Z,8Z,11Z,14Z,17Z)); PS(20:2(11Z,14Z)/20:5(5Z,8Z,11Z,14Z,17Z)); Pyrophosphate

Steps:
1. PC(20:2(11Z,14Z)/20:5(5Z,8Z,11Z,14Z,17Z)) + L-Serine => Choline + PS(20:2(11Z,14Z)/20:5(5Z,8Z,11Z,14Z,17Z)); enzyme: Phosphatidylserine synthase 1 (PTDSS1); EC 2.7.8.-
2. Transport: PS(20:2(11Z,14Z)/20:5(5Z,8Z,11Z,14Z,17Z)) [Endoplasmic Reticulum Membrane] => PS(20:2(11Z,14Z)/20:5(5Z,8Z,11Z,14Z,17Z)) [Mitochondrial Inner Membrane]
3. PS(20:2(11Z,14Z)/20:5(5Z,8Z,11Z,14Z,17Z)) => Carbon dioxide + PE(20:2(11Z,14Z)/20:5(5Z,8Z,11Z,14Z,17Z)); enzyme: Phosphatidylserine decarboxylase proenzyme, mitochondrial (PISD)
4. Transport: PE(20:2(11Z,14Z)/20:5(5Z,8Z,11Z,14Z,17Z)) [Endoplasmic Reticulum Membrane] => PE(20:2(11Z,14Z)/20:5(5Z,8Z,11Z,14Z,17Z)) [Mitochondrial Inner Membrane]
5. Ethanolamine + Adenosine triphosphate => Adenosine diphosphate + Hydrogen Ion + O-Phosphoethanolamine; enzyme: Choline kinase alpha (CHKA); EC 2.7.1.82
6. Cytidine triphosphate + O-Phosphoethanolamine => CDP-Ethanolamine + Pyrophosphate; enzyme: Ethanolamine-phosphate cytidylyltransferase (PCYT2); EC 2.7.7.14
7. CDP-Ethanolamine + DG(20:2(11Z,14Z)/20:5(5Z,8Z,11Z,14Z,17Z)/0:0) => Cytidine monophosphate + PE(20:2(11Z,14Z)/20:5(5Z,8Z,11Z,14Z,17Z)); enzyme: Ethanolaminephosphotransferase 1 (SELENOI)

Linked pathways:
Phosphatidylcholine Biosynthesis via PC(20:2(11Z,14Z)/20:5(5Z,8Z,11Z,14Z,17Z))

References:
PMID 19393038, PMID 16305752, PMID 6859873